Generated by homology with MetaCyc database (JunGeng/Microbiota-D3): thiazole biosynthesis II (aerobic bacteria)
Organism: Ruminococcus sp.
4 reactions and 5 genes.

- D-glyceraldehyde 3-phosphate + H+ + pyruvate -> CO2 + 1-deoxy-D-xylulose 5-phosphate in the system. 1-deoxy-D-xylulose-5-phosphate synthase;1-deoxy-D-xylulose 5-phosphate synthase;1-deoxyxylulose-5-phosphate synthase (EC 2.2.1.7), encoded by YP_007782221.1 or YP_007783466.1.
- 2-iminoacetate + 1-deoxy-D-xylulose 5-phosphate + C-terminal Gly-NH-CH(2)-C(O)SH residue -> 2-[(2R,5Z)-2-carboxy-4-methylthiazol-5(2H)-ylidene]ethyl phosphate + C-terminal Gly-Gly residue + 2 H2O in the system. thiazole synthase;1-deoxy-D-xylulose 5-phosphate:thiol sulfurtransferase (EC 2.8.1.10), encoded by YP_007784425.1. PMID 14567704.
- L-cysteine + -Cys- -> L-alanine + C15812 in the system. cysteine desulfurase;L-cysteine:[protein cysteine] sulfurtransferase, encoded by YP_007784832.1 or YP_007784921.1.
- Adenylated-ThiS-Proteins + A(H2) + C15812 -> AMP + an oxidized electron carrier + -Cys- + 2 H+ + C-terminal Gly-NH-CH(2)-C(O)SH residue in the system. cysteine desulfurtrase, encoded by YP_007784921.1.